Alanine, aspartate and glutamate metabolism in uncultured Clostridium sp.
Subsystem of 59620.0 (lanl/friendlyNets), a genome-scale metabolic model of uncultured Clostridium sp.. It holds 16 reactions and 54 genes.
The model file names no subsystems; reactions are grouped by the subsystem or pathway that their identifiers have in BiGG, VMH, KEGG or MetaCyc, so a group may be only a fragment of its pathway.

- H2O + 2 ATP + CO2 + NH3 -> Carbamoylphosphate + 2 ADP + Phosphate + 3 H+ in the cytosol. Carbon-dioxide:ammonia ligase (ADP-forming,carbamate-phosphorylating) (EC 6.3.4.16, 6.3.4.16-), encoded by SCK03664.1 or SCK01531.1.
- H2O + NAD + L-Alanine <-> NADH + NH3 + Pyruvate + H+ in the cytosol. L-Alanine:NAD+ oxidoreductase (deaminating) (EC 1.4.1.1), encoded by SCK02269.1.
- 2-Oxoglutarate + L-Alanine <-> Pyruvate + L-Glutamate in the cytosol. L-Alanine:2-oxoglutarate aminotransferase (EC 2.6.1.2), encoded by SCJ75955.1.
- L-Glutamine + D-fructose-6-phosphate <-> L-Glutamate + D-Glucosamine phosphate in the cytosol. L-glutamine:D-fructose-6-phosphate isomerase (deaminating) (EC 2.6.1.16), encoded by SCJ55704.1 or SCK04159.1 or SCK03826.1.
- ATP + NH3 + L-Glutamate -> ADP + Phosphate + L-Glutamine + H+ in the cytosol. L-Glutamate:ammonia ligase (ADP-forming) (EC 6.3.1.2), encoded by SCJ63555.1 or SCK03661.1 or SCJ88944.1 or SCJ80414.1 or SCJ93379.1.
- L-Glutamine + H2O + ATP + L-Aspartate -> L-Asparagine + PPi + AMP + L-Glutamate + 2 H+ in the cytosol. L-aspartate:L-glutamine amido-ligase (AMP-forming) (EC 6.3.5.4), encoded by SCI71775.1 or SCK00579.1 or SCI71746.1 or SCI87214.1.
- H2O + NADP + L-Glutamate <-> NADPH + NH3 + 2-Oxoglutarate + H+ in the cytosol. L-Glutamate:NADP+ oxidoreductase (deaminating) (EC 1.4.1.3, 1.4.1.4), encoded by SCI78158.1 or SCJ75970.1 or SCK03662.1 or SCJ63504.1 or SCK03663.1 or SCK01082.1 or SCJ63520.1.
- 2-Oxoglutarate + L-Aspartate <-> L-Glutamate + Oxaloacetate in the cytosol. L-Aspartate:2-oxoglutarate aminotransferase (EC 2.6.1.1), encoded by SCK03042.1 or SCK03852.1 or SCJ99610.1 or SCJ77121.1 or SCJ40452.1 or SCI77737.1 or SCI76875.1 or SCI80795.1 or SCK03230.1 or SCK02601.1 or SCI79928.1 or SCI79477.1 or SCJ99610.1 or SCK03042.1.
- NADP + 2 L-Glutamate <-> NADPH + 2-Oxoglutarate + L-Glutamine + H+ in the cytosol. L-Glutamate:NADP+ oxidoreductase (transaminating) (EC 1.4.1.13), encoded by (SCK03662.1 or SCJ63504.1) and (SCK03663.1 or SCK01082.1 or SCJ63520.1).
- H2O + L-Glutamine -> NH3 + L-Glutamate in the cytosol. L-Glutamine amidohydrolase (EC 3.5.1.2, 3.5.1.38, 6.3.5.4), encoded by SCJ73839.1 or SCI85549.1 or SCJ85552.1 or SCJ85545.1 or SCI85590.1 or SCJ94319.1 or SCJ96912.1.
- H2O + L-Asparagine -> NH3 + L-Aspartate in the cytosol. L-Asparagine amidohydrolase (EC 3.5.1.1, 3.5.1.38), encoded by SCJ49502.1 or SCJ26206.1.
- O2 + H2O + L-Aspartate -> NH3 + H2O2 + Oxaloacetate in the cytosol. L-Aspartic acid:oxygen oxidoreductase (deaminating) (EC 1.4.3.16, 1.4.3.2), encoded by SCJ99767.1 or SCJ91461.1 or SCK01020.1.
- ATP + NH3 + L-Aspartate -> PPi + AMP + 2 H+ + L-Asparagine in the cytosol. L-Aspartate:ammonia ligase (AMP-forming) (EC 6.3.1.1, 6.3.5.4), encoded by SCJ95761.1 or SCK02333.1.
- Citrulline + ATP + L-Aspartate -> PPi + AMP + 2 H+ + L-Argininosuccinate in the cytosol. L-Citrulline:L-aspartate ligase (AMP-forming) (EC 6.3.4.5), encoded by SCJ85162.1 or SCI98094.1.
- L-Argininosuccinate <-> L-Arginine + Fumarate in the cytosol. 2-(Nomega-L-arginino)succinate arginine-lyase (fumarate-forming) (EC 4.3.2.1), encoded by SCI98062.1 or SCK01316.1.
- L-Aspartate <-> NH3 + Fumarate in the cytosol. L-Aspartate ammonia-lyase (EC 3.5.1.38, 4.3.1.1), encoded by SCJ02875.1.